Thermotoga maritima MSB8 (ModelSEED/ProjectNotebooks): Pentose and glucuronate interconversions
Organism: Thermotoga maritima MSB8
11 reactions and 10 genes.
The model file names no subsystems; reactions are grouped by the subsystem or pathway that their identifiers have in BiGG, VMH, KEGG or MetaCyc, so a group may be only a fragment of its pathway.

1. L-ribulose-5-phosphate 4-epimerase, EC 5.1.3.4
   L-ribulose-5-phosphate ⇌ D-Xylulose5-phosphate  (cytosol)
   Genes: peg_279

2. ATP:D-xylulose 5-phosphotransferase, EC 2.7.1.17
   ATP + D-Lyxulose ⇌ ADP + D-Xylulose5-phosphate  (cytosol)
   Genes: peg_116

3. D-mannonate hydro-lyase, EC 4.2.1.8
   D-Mannonate → H2O + 2-keto-3-deoxygluconate  (cytosol)
   Genes: peg_69

4. D-Galacturonate ketol-isomerase, EC 5.3.1.12
   D-Galacturonate ⇌ D-Tagaturonate  (cytosol)
   Genes: peg_64

5. D-Glucuronate ketol-isomerase, EC 5.3.1.12
   Glucuronate ⇌ D-Fructuronate  (cytosol)
   Genes: peg_64

6. D-Mannonate:NAD+ 5-oxidoreductase, EC 1.1.1.57
   D-Mannonate + NAD ⇌ H+ + NADH + D-Fructuronate  (cytosol)
   Genes: peg_68

7. D-Xylose ketol-isomerase, EC 5.3.1.5
   Xylose ⇌ D-Lyxulose  (cytosol)
   Genes: peg_1651

8. L-Arabinose ketol-isomerase, EC 5.3.1.4
   L-Arabinose ⇌ L-Ribulose  (cytosol)
   Genes: peg_273

9. UTP:alpha-D-glucose-1-phosphate uridylyltransferase, EC 2.7.7.9
   UTP + Glucose-1-phosphate ⇌ UDP-glucose + PPi  (cytosol)
   Genes: peg_855

10. UDPglucose:NAD+ oxidoreductase, EC 1.1.1.22
   H2O + UDP-glucose + 2 NAD ⇌ 3 H+ + 2 NADH + UDPglucuronate  (cytosol)
   Genes: peg_577

11. ATP:L-rhamnulose 1-phosphotransferase, EC 2.7.1.5
   ATP + L-Lyxulose ⇌ L-Xylulose 1-phosphate + ADP  (cytosol)
   Genes: peg_1063